One subsystem of AGORA2 Streptococcus pneumoniae GA16242, a genome-scale metabolic model of Streptococcus pneumoniae GA16242, version 2.01: 5 reactions and 3 genes.

1. Alanyl Aminopeptidase (Cys-Gly), EC 3.4.11.1, 3.4.11.2, 3.4.11.23, 3.4.13.-, 3.4.13.18
   L-cysteinylglycine + H2O => L-cysteine + Glycine  (cytosol)
   Genes: SPAR39_RS08115 or SPAR39_RS04100

2. Gamma-Glutamylcysteine Synthetase, EC 6.3.2.2
   ATP + L-cysteine + L-glutamate => ADP + gamma-L-Glutamyl-L-cysteine + H+ + phosphate  (cytosol)

3. Glutathione Synthetase, EC 6.3.2.3
   ATP + gamma-L-Glutamyl-L-cysteine + Glycine => ADP + Reduced glutathione + H+ + phosphate  (cytosol)

4. glutathione disulfide reductase, EC 1.8.1.7
   2 Reduced glutathione + NADP+ <=> Oxidized glutathione + H+ + NADPH  (cytosol)
   Genes: SPAR39_RS06785

5. Gamma-glutamyltransferase, EC 2.3.2.2
   L-cysteinylglycine + L-glutamate => Reduced glutathione + H2O  (cytosol)

Subsystem: Glutathione metabolism